Terpenoid backbone biosynthesis in Salmonella enterica subsp. enterica serovar Javiana str. CFSAN001992
Subsystem of Path2Models BMID000000142227, a genome-scale metabolic model of Salmonella enterica subsp. enterica serovar Javiana str. CFSAN001992. It holds 16 reactions and 22 genes.
The model assigns no subsystems; reactions are grouped by the KEGG pathway of their KEGG reaction, so a group may be only a fragment of its pathway. Arrows are two-way because the pipeline did not curate directions.

1. Acetyl-CoA:acetyl-CoA C-acetyltransferase (MNXR341_i), EC 2.3.1.16, 2.3.1.9
   CoA + acetoacetyl-CoA(4-) <=> 2 acetyl-CoA(4-)  (intracellular)
   Genes: CFSAN001992_18475

2. 1-Deoxy-D-xylulose-5-phosphate pyruvate-lyase (carboxylating) (MNXR1819_i), EC 2.2.1.7
   H(+) + pyruvate + D-glyceraldehyde 3-phosphate <=> CO(2) + 1-deoxy-D-xylulose 5-phosphate(2-)  (intracellular)
   Genes: CFSAN001992_09085 or MetaCyc_GH9O_3154_MONOMER

3. 1-Deoxy-D-xylulose-5-phosphate isomeroreductase (MNXR1818_i), EC 1.1.1.267
   H(+) + NADPH + 1-deoxy-D-xylulose 5-phosphate(2-) <=> 2-C-methyl-D-erythritol 4-phosphate(2-) + NADP(+)  (intracellular)
   Genes: CFSAN001992_09880 or MetaCyc_GH9O_281_MONOMER

4. CTP: 2-C-Methyl-D-erythritol 4-phosphate cytidylyltransferase (MNXR3483_i), EC 2.7.7.60
   H(+) + diphosphate(3-) + 4-CDP-2-C-methyl-D-erythritol(2-) <=> H(+) + 2-C-methyl-D-erythritol 4-phosphate(2-) + CTP(3-)  (intracellular)
   Genes: CFSAN001992_18890 or MetaCyc_GH9O_3635_MONOMER

5. dimethyallyl diphosphate:NADP+ oxidoreductase (MNXR57608_i), EC 1.17.1.2
   Dimethylallyl diphosphate + H2O + NADP(+) <=> H(+) + NADPH + 1-hydroxy-2-methyl-2-(E)-butenyl 4-diphosphate  (intracellular)
   Genes: CFSAN001992_10785 or MetaCyc_GH9O_58_MONOMER

6. (E)-4-hydroxy-3-methylbut-2-en-1-yl-diphosphate:oxidized ferredoxin oxidoreductase (hydrating) (MNXR57061_i), EC 1.17.7.1
   H(+) + 2-C-methyl-D-erythritol 2,4-cyclic diphosphate(2-) + 2 reduced ferredoxin <=> 2 oxidized ferredoxin + H2O + 1-hydroxy-2-methyl-2-(E)-butenyl 4-diphosphate  (intracellular)
   Genes: CFSAN001992_20935 or MetaCyc_GH9O_415_MONOMER

7. R08210 (MNXR55241_i), EC 1.17.1.2
   Dimethylallyl diphosphate + H2O + NAD(+) <=> H(+) + NADH(2-) + 1-hydroxy-2-methyl-2-(E)-butenyl 4-diphosphate  (intracellular)
   Genes: CFSAN001992_10785

8. isopentenyl-diphosphate:NAD(P)+ oxidoreductase (MNXR57060_i), EC 1.17.1.2
   H2O + NADP(+) + Isopentenyl diphosphate <=> H(+) + NADPH + 1-hydroxy-2-methyl-2-(E)-butenyl 4-diphosphate  (intracellular)
   Genes: CFSAN001992_10785 or MetaCyc_GH9O_58_MONOMER

9. isopentenyl-diphosphate:NAD+ oxidoreductase (MNXR55660_i), EC 1.17.1.2
   H2O + NAD(+) + Isopentenyl diphosphate <=> H(+) + NADH(2-) + 1-hydroxy-2-methyl-2-(E)-butenyl 4-diphosphate  (intracellular)
   Genes: CFSAN001992_10785

10. ATP:4-(Cytidine 5'-diphospho)-2-C-methyl-D-erythritol 2-phosphotransferase (MNXR1102_i), EC 2.7.1.148
   H(+) + 4-CDP-2-C-methyl-D-erythritol 2-phosphate + ADP <=> 4-CDP-2-C-methyl-D-erythritol(2-) + ATP  (intracellular)
   Genes: CFSAN001992_02575 or MetaCyc_GH9O_1447_MONOMER

11. 2-Phospho-4-(cytidine 5'-diphospho)-2-C-methyl-D-erythritol CMP-lyase (cyclizing) (MNXR3474_i), EC 4.6.1.12
   4-CDP-2-C-methyl-D-erythritol 2-phosphate <=> 2-C-methyl-D-erythritol 2,4-cyclic diphosphate(2-) + CMP  (intracellular)
   Genes: CFSAN001992_18895 or MetaCyc_GH9O_3634_MONOMER

12. Isopentenyl-diphosphate delta3-delta2-isomerase (MNXR55657_i), EC 5.3.3.2
   Dimethylallyl diphosphate <=> Isopentenyl diphosphate  (intracellular)
   Genes: CFSAN001992_18380 or MetaCyc_GH9O_3776_MONOMER

13. GPPSYN-RXN (MNXR55238_i), EC 2.5.1.1, 2.5.1.10, 2.5.1.29
   Dimethylallyl diphosphate + Isopentenyl diphosphate <=> Geranyl diphosphate + diphosphate(3-)  (intracellular)
   Genes: CFSAN001992_09080 or MetaCyc_GH9O_3153_MONOMER

14. Geranyl-diphosphate:isopentenyl-diphosphate geranyltrans-transferase (MNXR55607_i), EC 2.5.1.1, 2.5.1.10, 2.5.1.29
   Geranyl diphosphate + Isopentenyl diphosphate <=> diphosphate(3-) + Farnesyl diphosphate  (intracellular)
   Genes: CFSAN001992_09080 or MetaCyc_GH9O_3153_MONOMER

15. (2E,6E)-farnesyl-diphosphate:isopentenyl-diphosphate farnesyltranstransferase (adding 5 isopentenyl units) (MNXR55805_i), EC 2.5.1.90
   Farnesyl diphosphate + 5 Isopentenyl diphosphate <=> 5 diphosphate(3-) + all-trans-Octaprenyl diphosphate  (intracellular)
   Genes: CFSAN001992_17030 or MetaCyc_GH9O_4112_MONOMER

16. (2E,6E)-farnesyl-diphosphate:isopentenyl-diphosphate cistransferase (adding 8 isopentenyl units) (MNXR55990_i), EC 2.5.1.31
   Farnesyl diphosphate + 8 Isopentenyl diphosphate <=> 8 diphosphate(3-) + Undecaprenyl diphosphate  (intracellular)
   Genes: MetaCyc_GH9O_283_MONOMER

Genes: CFSAN001992_18475, CFSAN001992_09085, MetaCyc_GH9O_3154_MONOMER, CFSAN001992_09880, MetaCyc_GH9O_281_MONOMER, CFSAN001992_18890, MetaCyc_GH9O_3635_MONOMER, CFSAN001992_02575, MetaCyc_GH9O_1447_MONOMER, CFSAN001992_18895, MetaCyc_GH9O_3634_MONOMER, CFSAN001992_20935, MetaCyc_GH9O_415_MONOMER, CFSAN001992_10785, MetaCyc_GH9O_58_MONOMER, CFSAN001992_18380, MetaCyc_GH9O_3776_MONOMER, CFSAN001992_09080, MetaCyc_GH9O_3153_MONOMER, CFSAN001992_17030, MetaCyc_GH9O_4112_MONOMER, MetaCyc_GH9O_283_MONOMER